One subsystem of bsubtilis (hollowjellyfish0405/GEM-Analysis-gapseq-AlphaGEM-Zebrafish), a genome-scale metabolic model of an organism or community that the file does not name: 56 reactions and 14 genes.

- H2O + NADP + 2,5-Dioxopentanoate ⇌ 2 H+ + 2-Oxoglutarate + NADPH in the cytosol. 2,5-dioxopentanoate:NADP+ 5-oxidoreductase (EC 1.2.1.26), encoded by sp_O06478_O06478 or sp_O34660_O34660 or sp_P39616_P39616 or sp_P39634_P39634 or sp_P42236_P42236 or sp_P42412_P42412 or sp_P46329_P46329 or sp_P71016_P71016 or sp_P94358_P94358 or sp_P94391_P94391 or sp_P94428_P94428.
- H2O + NAD + Acetaldehyde → 2 H+ + NADH + Acetate in the cytosol. Acetaldehyde:NAD+ oxidoreductase (EC 1.2.1.3, 1.1.1.70), encoded by sp_O06478_O06478 or sp_O34660_O34660 or sp_P39616_P39616 or sp_P39634_P39634 or sp_P42236_P42236 or sp_P42412_P42412 or sp_P46329_P46329 or sp_P71016_P71016 or sp_P94358_P94358 or sp_P94391_P94391 or sp_P94428_P94428.
- 2 H+ + NADH + beta-Alanine ⇌ H2O + NAD + 3-Aminopropanal in the cytosol. 3-aminopropanal:NAD+ oxidoreductase (EC 1.2.1.3, 1.1.1.70), encoded by sp_O06478_O06478 or sp_O34660_O34660 or sp_P39616_P39616 or sp_P39634_P39634 or sp_P42236_P42236 or sp_P42412_P42412 or sp_P46329_P46329 or sp_P71016_P71016 or sp_P94358_P94358 or sp_P94391_P94391 or sp_P94428_P94428.
- ATP + CoA + Butyrate → PPi + H+ + AMP + Butyryl-CoA in the cytosol. Butanoate:CoA ligase (AMP-forming) (EC 6.2.1.3), encoded by sp_O07610_O07610 or sp_O31826_O31826 or sp_P94547_P94547.
- ATP + CoA + Palmitate → PPi + H+ + AMP + Palmitoyl-CoA in the cytosol. Palmitate:CoA ligase (AMP-forming) (EC 6.2.1.3), encoded by sp_O07610_O07610 or sp_O31826_O31826 or sp_P94547_P94547.
- H2O + NAD + D-Glyceraldehyde → 2 H+ + NADH + Glycerate in the cytosol. D-Glyceraldehyde:NAD+ oxidoreductase (EC 1.2.1.3, 1.1.1.70), encoded by sp_O06478_O06478 or sp_O34660_O34660 or sp_P39616_P39616 or sp_P39634_P39634 or sp_P42236_P42236 or sp_P42412_P42412 or sp_P46329_P46329 or sp_P71016_P71016 or sp_P94358_P94358 or sp_P94391_P94391 or sp_P94428_P94428.
- H2O + NADP + 4-Aminobutanal → 2 H+ + NADPH + GABA in the cytosol. 4-Aminobutyraldehyde:NAD+ oxidoreductase (EC 1.2.1.3, 1.1.1.70), encoded by sp_O06478_O06478 or sp_O34660_O34660 or sp_P39616_P39616 or sp_P39634_P39634 or sp_P42236_P42236 or sp_P42412_P42412 or sp_P46329_P46329 or sp_P71016_P71016 or sp_P94358_P94358 or sp_P94391_P94391 or sp_P94428_P94428.
- H2O + NAD + 4-Aminobutanal → 2 H+ + NADH + GABA in the cytosol. 4-aminobutanal:NAD+ 1-oxidoreductase (EC 1.2.1.3, 1.1.1.70), encoded by sp_O06478_O06478 or sp_O34660_O34660 or sp_P39616_P39616 or sp_P39634_P39634 or sp_P42236_P42236 or sp_P42412_P42412 or sp_P46329_P46329 or sp_P71016_P71016 or sp_P94358_P94358 or sp_P94391_P94391 or sp_P94428_P94428.
- H2O + NAD + Indoleacetaldehyde ⇌ 2 H+ + NADH + Indoleacetate in the cytosol. Indole-3-acetaldehyde:NAD+ oxidoreductase (EC 1.2.1.3, 1.1.1.70), encoded by sp_O06478_O06478 or sp_O34660_O34660 or sp_P39616_P39616 or sp_P39634_P39634 or sp_P42236_P42236 or sp_P42412_P42412 or sp_P46329_P46329 or sp_P71016_P71016 or sp_P94358_P94358 or sp_P94391_P94391 or sp_P94428_P94428.
- H2O + NAD + 2-Propyn-1-al ⇌ 2 H+ + NADH + Propynoate in the cytosol. 2-Propyn-1-al:NAD+ oxidoreductase (EC 1.2.1.3, 1.1.1.70), encoded by sp_O06478_O06478 or sp_O34660_O34660 or sp_P39616_P39616 or sp_P39634_P39634 or sp_P42236_P42236 or sp_P42412_P42412 or sp_P46329_P46329 or sp_P71016_P71016 or sp_P94358_P94358 or sp_P94391_P94391 or sp_P94428_P94428.
- 2 H2O + NAD + Glucurone → 3 H+ + NADH + D-Glucarate in the cytosol. D-Glucuronolactone:NAD+ oxidoreductase (EC 1.2.1.3, 1.1.1.70), encoded by sp_O06478_O06478 or sp_O34660_O34660 or sp_P39616_P39616 or sp_P39634_P39634 or sp_P42236_P42236 or sp_P42412_P42412 or sp_P46329_P46329 or sp_P71016_P71016 or sp_P94358_P94358 or sp_P94391_P94391 or sp_P94428_P94428.
- H2O + NAD + 4-Trimethylammoniobutanal ⇌ 2 H+ + NADH + gamma-butyrobetaine in the cytosol. 4-Trimethylammoniobutanal:NAD+ 1-oxidoreductase (EC 1.2.1.47), encoded by sp_O06478_O06478 or sp_O34660_O34660 or sp_P39616_P39616 or sp_P39634_P39634 or sp_P42236_P42236 or sp_P42412_P42412 or sp_P46329_P46329 or sp_P71016_P71016 or sp_P94358_P94358 or sp_P94391_P94391 or sp_P94428_P94428.
- H2O + NAD + Protocatechuatealdehyde ⇌ 2 H+ + NADH + Homoprotocatechuate in the cytosol. 3,4-Dihydroxyphenylacetaldehyde:NAD+ oxidoreductase (EC 1.2.1.29), encoded by sp_O06478_O06478 or sp_O34660_O34660 or sp_P39616_P39616 or sp_P39634_P39634 or sp_P42236_P42236 or sp_P42412_P42412 or sp_P46329_P46329 or sp_P71016_P71016 or sp_P94358_P94358 or sp_P94391_P94391 or sp_P94428_P94428.
- H2O + NAD + 3-Oxo-2-methylpropanoate ⇌ 2 H+ + NADH + Methylmalonate in the cytosol. (S)-Methylmalonate semialdehyde:NAD+ oxidoreductase (EC 1.2.1.3, 1.1.1.70), encoded by sp_O06478_O06478 or sp_O34660_O34660 or sp_P39616_P39616 or sp_P39634_P39634 or sp_P42236_P42236 or sp_P42412_P42412 or sp_P46329_P46329 or sp_P71016_P71016 or sp_P94358_P94358 or sp_P94391_P94391 or sp_P94428_P94428.
- H2O + NAD + Imidazole acetaldehyde ⇌ 2 H+ + NADH + 4-Imidazoleacetate in the cytosol. Imidazole acetaldehyde:NAD+ oxidoreductase (EC 1.2.1.3, 1.1.1.70), encoded by sp_O06478_O06478 or sp_O34660_O34660 or sp_P39616_P39616 or sp_P39634_P39634 or sp_P42236_P42236 or sp_P42412_P42412 or sp_P46329_P46329 or sp_P71016_P71016 or sp_P94358_P94358 or sp_P94391_P94391 or sp_P94428_P94428.
- H2O + NAD + 3alpha,7alpha-Dihydroxy-5beta-cholestan-26-al ⇌ 2 H+ + NADH + 3alpha,7alpha-Dihydroxy-5beta-cholestanate in the cytosol. 3alpha,7alpha-Dihydroxy-5beta-cholestan-26-al:NAD+ oxidoreductase (EC 1.2.1.3, 1.1.1.70), encoded by sp_O06478_O06478 or sp_O34660_O34660 or sp_P39616_P39616 or sp_P39634_P39634 or sp_P42236_P42236 or sp_P42412_P42412 or sp_P46329_P46329 or sp_P71016_P71016 or sp_P94358_P94358 or sp_P94391_P94391 or sp_P94428_P94428.
- H2O + NAD + 3,4-Dihydroxymandelaldehyde ⇌ 2 H+ + NADH + Dihydroxymandelic acid in the cytosol. 3,4-Dihydroxymandelaldehyde:NAD+ oxidoreductase (EC 1.2.1.3, 1.1.1.70), encoded by sp_O06478_O06478 or sp_O34660_O34660 or sp_P39616_P39616 or sp_P39634_P39634 or sp_P42236_P42236 or sp_P42412_P42412 or sp_P46329_P46329 or sp_P71016_P71016 or sp_P94358_P94358 or sp_P94391_P94391 or sp_P94428_P94428.
- H2O + NAD + 3-Methoxy-4-hydroxyphenylglycolaldehyde ⇌ 2 H+ + NADH + Vanillylmandelic acid in the cytosol. 3-Methoxy-4-hydroxyphenylglycolaldehyde:NAD+ oxidoreductase (EC 1.2.1.3, 1.1.1.70), encoded by sp_O06478_O06478 or sp_O34660_O34660 or sp_P39616_P39616 or sp_P39634_P39634 or sp_P42236_P42236 or sp_P42412_P42412 or sp_P46329_P46329 or sp_P71016_P71016 or sp_P94358_P94358 or sp_P94391_P94391 or sp_P94428_P94428.
- H2O + NAD + 5-Hydroxyindoleacetaldehyde ⇌ 2 H+ + NADH + 5-Hydroxyindoleacetate in the cytosol. 5-Hydroxyindoleacetaldehyde:NAD+ oxidoreductase (EC 1.2.1.3, 1.1.1.70), encoded by sp_O06478_O06478 or sp_O34660_O34660 or sp_P39616_P39616 or sp_P39634_P39634 or sp_P42236_P42236 or sp_P42412_P42412 or sp_P46329_P46329 or sp_P71016_P71016 or sp_P94358_P94358 or sp_P94391_P94391 or sp_P94428_P94428.
- H2O + NAD + N4-Acetylaminobutanal ⇌ 2 H+ + NADH + 4-Acetamidobutanoate in the cytosol. N4-Acetylaminobutanal:NAD+ oxidoreductase (EC 1.2.1.3, 1.1.1.70), encoded by sp_O06478_O06478 or sp_O34660_O34660 or sp_P39616_P39616 or sp_P39634_P39634 or sp_P42236_P42236 or sp_P42412_P42412 or sp_P46329_P46329 or sp_P71016_P71016 or sp_P94358_P94358 or sp_P94391_P94391 or sp_P94428_P94428.
- H2O + NAD + 2-Chloroethanal ⇌ 2 H+ + NADH + Chloroacetic acid in the cytosol. Chloroacetaldehyde:NAD+ oxidoreductase (EC 1.2.1.3, 1.1.1.70), encoded by sp_O06478_O06478 or sp_O34660_O34660 or sp_P39616_P39616 or sp_P39634_P39634 or sp_P42236_P42236 or sp_P42412_P42412 or sp_P46329_P46329 or sp_P71016_P71016 or sp_P94358_P94358 or sp_P94391_P94391 or sp_P94428_P94428.
- H2O + NAD + Perillaldehyde ⇌ 2 H+ + NADH + Perillic acid in the cytosol. Aldehyde:NAD+ oxidoreductase (EC 1.2.1.3, 1.1.1.70), encoded by sp_O06478_O06478 or sp_O34660_O34660 or sp_P39616_P39616 or sp_P39634_P39634 or sp_P42236_P42236 or sp_P42412_P42412 or sp_P46329_P46329 or sp_P71016_P71016 or sp_P94358_P94358 or sp_P94391_P94391 or sp_P94428_P94428.
- ATP + CoA + fa1 → PPi + AMP + fa1coa in the cytosol. FACOAL140(ISO) (EC 6.2.1.3), encoded by sp_O07610_O07610 or sp_O31826_O31826 or sp_P94547_P94547.
- ATP + CoA + fa4 → PPi + AMP + fa4coa in the cytosol. FACOAL150(anteiso) (EC 6.2.1.3), encoded by sp_O07610_O07610 or sp_O31826_O31826 or sp_P94547_P94547.
- ATP + CoA + fa3 → PPi + AMP + fa3coa in the cytosol. FACOAL150(ISO) (EC 6.2.1.3), encoded by sp_O07610_O07610 or sp_O31826_O31826 or sp_P94547_P94547.
- ATP + CoA + fa6 → PPi + AMP + fa6coa in the cytosol. FACOAL160(ISO) (EC 6.2.1.3), encoded by sp_O07610_O07610 or sp_O31826_O31826 or sp_P94547_P94547.
- ATP + CoA + fa12 → PPi + AMP + fa12coa in the cytosol. FACOAL170(anteiso) (EC 6.2.1.3), encoded by sp_O07610_O07610 or sp_O31826_O31826 or sp_P94547_P94547.
- ATP + CoA + fa11 → PPi + AMP + fa11coa in the cytosol. FACOAL170(ISO) (EC 6.2.1.3), encoded by sp_O07610_O07610 or sp_O31826_O31826 or sp_P94547_P94547.
- ATP + CoA + Myristic acid → PPi + H+ + AMP + Myristoyl-CoA in the cytosol. acyl-coenzyme A ligase (EC 6.2.1.3), encoded by sp_O07610_O07610 or sp_O31826_O31826 or sp_P94547_P94547.
- ATP [cytosol] + CoA [cytosol] + H+ [extracellular space] + Decanoate [extracellular space] → PPi [cytosol] + 2 H+ [cytosol] + AMP [cytosol] + Decanoyl-CoA [cytosol]. fatty-acid-CoA ligase (decanoate transport via vectoral Co-A coupling) (EC 6.2.1.3), encoded by sp_O07610_O07610 or sp_O31826_O31826 or sp_P94547_P94547.
- ATP [cytosol] + CoA [cytosol] + H+ [extracellular space] + ddca [extracellular space] → PPi [cytosol] + 2 H+ [cytosol] + AMP [cytosol] + Lauroyl-CoA [cytosol]. fatty-acid-CoA ligase (dodecanoate transport via vectoral Co-A coupling) (EC 6.2.1.3), encoded by sp_O07610_O07610 or sp_O31826_O31826 or sp_P94547_P94547.
- ATP [cytosol] + CoA [cytosol] + H+ [extracellular space] + Myristic acid [extracellular space] → PPi [cytosol] + 2 H+ [cytosol] + AMP [cytosol] + Myristoyl-CoA [cytosol]. fatty-acid-CoA ligase (tetradecanoate transport via vectoral Co-A coupling) (EC 6.2.1.3), encoded by sp_O07610_O07610 or sp_O31826_O31826 or sp_P94547_P94547.
- ATP [cytosol] + CoA [cytosol] + H+ [extracellular space] + tetradecenoate [extracellular space] → PPi [cytosol] + H+ [cytosol] + AMP [cytosol] + Tetradecenoyl-CoA [cytosol]. fatty-acid-CoA ligase (tetradecenoate transport via vectoral Co-A coupling) (EC 6.2.1.3), encoded by sp_O07610_O07610 or sp_O31826_O31826 or sp_P94547_P94547.
- ATP [cytosol] + CoA [cytosol] + H+ [extracellular space] + Palmitate [extracellular space] → PPi [cytosol] + 2 H+ [cytosol] + AMP [cytosol] + Palmitoyl-CoA [cytosol]. fatty-acid-CoA ligase (hexadecanoate transport via vectoral Co-A coupling) (EC 6.2.1.3), encoded by sp_O07610_O07610 or sp_O31826_O31826 or sp_P94547_P94547.
- ATP [cytosol] + CoA [cytosol] + H+ [extracellular space] + hexadecenoate [extracellular space] → PPi [cytosol] + H+ [cytosol] + AMP [cytosol] + Hexadecenoyl-CoA [cytosol]. fatty-acid-CoA ligase (hexadecenoate transport via vectoral Co-A coupling) (EC 6.2.1.3), encoded by sp_O07610_O07610 or sp_O31826_O31826 or sp_P94547_P94547.
- ATP [cytosol] + CoA [cytosol] + H+ [extracellular space] + ocdca [extracellular space] → PPi [cytosol] + 2 H+ [cytosol] + AMP [cytosol] + strcoa [cytosol]. fatty-acid-CoA ligase (octadecanoate transport via vectoral Co-A coupling) (EC 6.2.1.3), encoded by sp_O07610_O07610 or sp_O31826_O31826 or sp_P94547_P94547.
- ATP [cytosol] + CoA [cytosol] + H+ [extracellular space] + octadecenoate [extracellular space] → PPi [cytosol] + H+ [cytosol] + AMP [cytosol] + Octadecenoyl-CoA [cytosol]. fatty-acid-CoA ligase (octadecenoate transport via vectoral Co-A coupling) (EC 6.2.1.3), encoded by sp_O07610_O07610 or sp_O31826_O31826 or sp_P94547_P94547.
- ATP [cytosol] + CoA [cytosol] + H+ [extracellular space] + Hexanoate [extracellular space] → PPi [cytosol] + 2 H+ [cytosol] + AMP [cytosol] + Hexanoyl-CoA [cytosol]. fatty-acid-CoA ligase (hexanoate transport via vectoral Co-A coupling) (EC 6.2.1.3), encoded by sp_O07610_O07610 or sp_O31826_O31826 or sp_P94547_P94547.
- ATP [cytosol] + CoA [cytosol] + H+ [extracellular space] + octanoate [extracellular space] → PPi [cytosol] + 2 H+ [cytosol] + AMP [cytosol] + Octanoyl-CoA [cytosol]. fatty-acid-CoA ligase (octanoate transport via vectoral Co-A coupling) (EC 6.2.1.3), encoded by sp_O07610_O07610 or sp_O31826_O31826 or sp_P94547_P94547.
- ATP + CoA + octadecynoate → PPi + AMP + Octadecynoyl-CoA in the cytosol. fatty-acid--CoA ligase (octadecynoate) (EC 6.2.1.3), encoded by sp_O07610_O07610 or sp_O31826_O31826 or sp_P94547_P94547.
- ATP + CoA + ocdca → PPi + H+ + AMP + strcoa in the cytosol. acyl-coenzyme A ligase (EC 6.2.1.3), encoded by sp_O07610_O07610 or sp_O31826_O31826 or sp_P94547_P94547.
- ATP + CoA + ddca → PPi + H+ + AMP + Lauroyl-CoA in the cytosol. acyl-coenzyme A ligase (EC 6.2.1.3), encoded by sp_O07610_O07610 or sp_O31826_O31826 or sp_P94547_P94547.
- ATP + CoA + Decanoate → PPi + H+ + AMP + Decanoyl-CoA in the cytosol. fatty-acid--CoA ligase (decanoate), peroxisomal (EC 6.2.1.3), encoded by sp_O07610_O07610 or sp_O31826_O31826 or sp_P94547_P94547.
- H2O + NAD + octanal ⇌ 2 H+ + NADH + octanoate in the cytosol. 1-octanal dehydrogenase (NAD+) (EC 1.2.1.3, 1.1.1.70), encoded by sp_O06478_O06478 or sp_O34660_O34660 or sp_P39616_P39616 or sp_P39634_P39634 or sp_P42236_P42236 or sp_P42412_P42412 or sp_P46329_P46329 or sp_P71016_P71016 or sp_P94358_P94358 or sp_P94391_P94391 or sp_P94428_P94428.
- ATP + CoA + octanoate → PPi + H+ + AMP + Octanoyl-CoA in the cytosol. octanoyl-CoA ligase (EC 6.2.1.3), encoded by sp_O07610_O07610 or sp_O31826_O31826 or sp_P94547_P94547.
- H2O + NAD + 1-Octanal ⇌ 2 H+ + NADH + octanoate in the cytosol. fatty aldehyde dehydrogenase (EC 1.2.1.3, 1.1.1.70), encoded by sp_O06478_O06478 or sp_O34660_O34660 or sp_P39616_P39616 or sp_P39634_P39634 or sp_P42236_P42236 or sp_P42412_P42412 or sp_P46329_P46329 or sp_P71016_P71016 or sp_P94358_P94358 or sp_P94391_P94391 or sp_P94428_P94428.
- ATP + CoA + Fatty acid (Iso-C16:1) ⇌ PPi + H+ + AMP + Iso-C16:1 CoA in the cytosol. fatty-acid--CoA ligase (Iso-C16:1) (EC 6.2.1.3), encoded by sp_O07610_O07610 or sp_O31826_O31826 or sp_P94547_P94547.
- ATP + CoA + Fatty acid (Anteiso-C17:1) ⇌ PPi + H+ + AMP + Anteiso-C17:1 CoA in the cytosol. fatty-acid--CoA ligase (anteiso-C17:1) (EC 6.2.1.3), encoded by sp_O07610_O07610 or sp_O31826_O31826 or sp_P94547_P94547.
- ATP + CoA + Fatty acid (Iso-C17:1) ⇌ PPi + H+ + AMP + Iso-C17:1 CoA in the cytosol. fatty-acid--CoA ligase (Iso-C17:1) (EC 6.2.1.3), encoded by sp_O07610_O07610 or sp_O31826_O31826 or sp_P94547_P94547.
- ATP + CoA + fa1 → PPi + AMP + Iso-C14:0 CoA in the cytosol. fatty-acid--CoA ligase (Iso-C14:0) (EC 6.2.1.3), encoded by sp_O07610_O07610 or sp_O31826_O31826 or sp_P94547_P94547.
- ATP + CoA + fa4 → PPi + AMP + Anteiso-C15:0 CoA in the cytosol. fatty-acid--CoA ligase (anteiso-C15:0) (EC 6.2.1.3), encoded by sp_O07610_O07610 or sp_O31826_O31826 or sp_P94547_P94547.
- ATP + CoA + fa3 → PPi + AMP + Iso-C15:0 CoA in the cytosol. fatty-acid--CoA ligase (Iso-C15:0) (EC 6.2.1.3), encoded by sp_O07610_O07610 or sp_O31826_O31826 or sp_P94547_P94547.
- ATP + CoA + fa6 → PPi + AMP + Iso-C16:0 CoA in the cytosol. fatty-acid--CoA ligase (Iso-C16:0) (EC 6.2.1.3), encoded by sp_O07610_O07610 or sp_O31826_O31826 or sp_P94547_P94547.
- ATP + CoA + fa11 → PPi + AMP + Iso-C17:0 CoA in the cytosol. fatty-acid--CoA ligase (Iso-C17:0) (EC 6.2.1.3), encoded by sp_O07610_O07610 or sp_O31826_O31826 or sp_P94547_P94547.
- ATP + CoA + Oleate → PPi + H+ + AMP + cis-octadec-9-enoyl-coa in the cytosol. acyl coa transferase (c18:1(c9)) (EC 6.2.1.3), encoded by sp_O07610_O07610 or sp_O31826_O31826 or sp_P94547_P94547.
- H2O + NAD + 3-Butyn-1-al ⇌ 2 H+ + NADH + 3-Butynoate in the cytosol. 3-Butyn-1-al:NAD+ oxidoreductase (EC 1.2.1.3, 1.1.1.70), encoded by sp_O06478_O06478 or sp_O34660_O34660 or sp_P39616_P39616 or sp_P39634_P39634 or sp_P42236_P42236 or sp_P42412_P42412 or sp_P46329_P46329 or sp_P71016_P71016 or sp_P94358_P94358 or sp_P94391_P94391 or sp_P94428_P94428.

Genes: sp_O06478_O06478, sp_O34660_O34660, sp_P39616_P39616, sp_P39634_P39634, sp_P42236_P42236, sp_P42412_P42412, sp_P46329_P46329, sp_P71016_P71016, sp_P94358_P94358, sp_P94391_P94391, sp_P94428_P94428, sp_O07610_O07610, sp_O31826_O31826, sp_P94547_P94547

Subsystem: ceramide degradation by alpha-oxidation